FOLATE-SYN-GS1 in an organism or community that the file does not name
Subsystem of filtered-Reactions.tbl (DriesClose/Validation-PaRMMoSaHN), a genome-scale metabolic model of an organism or community that the file does not name. It holds 15 reactions and 3 genes.

1. GTP 7,8-8,9-dihydrolase, EC 3.5.4.16
   H2O + GTP => 2 H+ + Formate + 7,8-Dihydroneopterin 3'-triphosphate  (cytosol)
   Genes: MAHDIM_06575

2. formamidopyrimidine nucleoside triphosphate amidohydrolase, EC 3.5.4.16
   H2O + Formamidopyrimidine nucleoside triphosphate <=> H+ + Formate + 2,5-Diaminopyrimidine nucleoside triphosphate  (cytosol)
   Genes: MAHDIM_06575

3. 2,5-Diaminopyrimidine nucleoside triphosphate mutase, EC 3.5.4.16
   2,5-Diaminopyrimidine nucleoside triphosphate <=> 2,5-Diamino-6-(5'-triphosphoryl-3',4'-trihydroxy-2'-oxopentyl)- amino-4-oxopyrimidine  (cytosol)
   Genes: MAHDIM_06575

4. 2-Amino-4-hydroxy-6-(erythro-1,2,3-trihydroxypropyl) dihydropteridine triphosphate hydrolase, EC 3.5.4.16
   2,5-Diamino-6-(5'-triphosphoryl-3',4'-trihydroxy-2'-oxopentyl)- amino-4-oxopyrimidine => H2O + 7,8-Dihydroneopterin 3'-triphosphate  (cytosol)
   Genes: MAHDIM_06575

5. GTP 8,9-hydrolase, EC 3.5.4.16
   H2O + GTP => H+ + Formamidopyrimidine nucleoside triphosphate  (cytosol)
   Genes: MAHDIM_06575

6. 10-Formyltetrahydrofolate:L-glutamate ligase (ADP-forming), EC 6.3.2.12
   ATP + L-Glutamate + 10-Formyltetrahydrofolate => Phosphate + H+ + ADP + 10-Formyl-THF-L-glutamate  (cytosol)
   Genes: MAHDIM_06590

7. 2-amino-4-hydroxy-6-hydroxymethyl-7,8-dihydropteridine:4-aminobenzoate 2-amino-4-hydroxydihydropteridine-6-methenyltransferase, EC 2.5.1.15
   ABEE + 6-hydroxymethyl dihydropterin => H2O + Dihydropteroate  (cytosol)

8. 7,8-dihydropteroate:L-glutamate ligase (ADP-forming), EC 6.3.2.12
   ATP + L-Glutamate + Dihydropteroate => Phosphate + H+ + ADP + Dihydrofolate  (cytosol)
   Genes: MAHDIM_06590

9. 5,6,7,8-Tetrahydrofolate:NAD+ oxidoreductase, EC 1.5.1.3, 1.5.1.4
   NAD + Tetrahydrofolate <=> H+ + NADH + Dihydrofolate  (cytosol)
   Genes: MAHDIM_06550

10. 5,6,7,8-Tetrahydrofolate:NADP+ oxidoreductase, EC 1.5.1.3, 1.5.1.4
   NADP + Tetrahydrofolate <=> H+ + NADPH + Dihydrofolate  (cytosol)
   Genes: MAHDIM_06550

11. Dihydrofolate:NAD+ oxidoreductase, EC 1.5.1.3, 1.5.1.4
   NAD + Dihydrofolate <=> H+ + NADH + Folate  (cytosol)
   Genes: MAHDIM_06550

12. Dihydrofolate:NADP+ oxidoreductase, EC 1.5.1.3, 1.5.1.4
   H+ + NADPH + Folate => NADP + Dihydrofolate  (cytosol)
   Genes: MAHDIM_06550

13. 5,6,7,8-tetrahydrofolate:NADP+ oxidoreductase, EC 1.5.1.3, 1.5.1.4
   2 H+ + 2 NADPH + Folate => 2 NADP + Tetrahydrofolate  (cytosol)
   Genes: MAHDIM_06550

14. 5,6,7,8-Tetrahydrofolate:NAD+ oxidoreductase, EC 1.5.1.3, 1.5.1.4
   2 H+ + 2 NADH + Folate => 2 NAD + Tetrahydrofolate  (cytosol)
   Genes: MAHDIM_06550

15. 2-amino-4-hydroxy-6-hydroxymethyl-7,8-dihydropteridine-diphosphate:4-aminobenzoate 2-amino-4-hydroxydihydropteridine-6-methenyltransferase, EC 2.5.1.15
   ABEE + 2-Amino-4-hydroxy-6-hydroxymethyl-7-8-dihydropteridinediphosphate => PPi + H+ + Dihydropteroate  (cytosol)